SRR9220362.asm1 (Gibbons-Lab/2021_microbiome_course_data): Glycolysis / Gluconeogenesis
Organism: an organism or community that the file does not name
26 reactions and 27 genes.
The model file names no subsystems; reactions are grouped by the subsystem or pathway that their identifiers have in BiGG, VMH, KEGG or MetaCyc, so a group may be only a fragment of its pathway.

reaction | equation | compartment | EC | gene rule | PMID
ALCD2y: Alcohol dehydrogenase (ethanol, NADP) | Ethanol + NADP+ ⇌ Acetaldehyde + H+ + NADPH | cytosol | 1.1.1.1, 1.1.1.184, 1.1.1.2, 1.1.1.21, 1.1.1.71 | k141_17_45 or k141_5_382 or k141_5_58 | -
ENO: Enolase | D-Glycerate 2-phosphate ⇌ H2O + Phosphoenolpyruvate | cytosol | 4.2.1.11 | k141_5_204 | -
PYK: Pyruvate kinase | ADP + H+ + Phosphoenolpyruvate → ATP + Pyruvate | cytosol | 2.7.1.40 | k141_5_238 | -
LDH_L: L-lactate dehydrogenase | L-Lactate + NAD+ ⇌ H+ + NADH + Pyruvate | cytosol | 1.1.1.27 | k141_21_35 or k141_8_143 | -
PDH: Pyruvate dehydrogenase | CoA + NAD+ + Pyruvate → Acetyl-CoA + CO2 + NADH | cytosol | 1.2.1.51, 1.2.4.1, 1.8.1.4, 2.3.1.12 | k141_5_533 | -
PPS: Phosphoenolpyruvate synthase | ATP + H2O + Pyruvate → AMP + 2 H+ + Phosphoenolpyruvate + Phosphate | cytosol | 2.7.9.2 | k141_16_154 | -
FBA: Fructose-bisphosphate aldolase | D-Fructose 1,6-bisphosphate ⇌ Dihydroxyacetone phosphate + Glyceraldehyde 3-phosphate | cytosol | 4.1.2.13 | k141_16_28 | -
TPI: Triose-phosphate isomerase | Dihydroxyacetone phosphate ⇌ Glyceraldehyde 3-phosphate | cytosol | 5.3.1.1 | k141_5_407 or k141_5_408 | -
F6PA: Fructose 6-phosphate aldolase | D-Fructose 6-phosphate ⇌ Dihydroxyacetone + Glyceraldehyde 3-phosphate | cytosol | 4.1.2 | - | -
GAPD: Glyceraldehyde-3-phosphate dehydrogenase | Glyceraldehyde 3-phosphate + NAD+ + Phosphate ⇌ 3-Phospho-D-glyceroyl phosphate + H+ + NADH | cytosol | 1.2.1.12, 1.2.1.59 | k141_8_106 | -
GAPDi_nadp: Glyceraldehyde-3-phosphate dehydrogenase (NAD(P)+) (phosphorylating) | 3-Phospho-D-glyceroyl phosphate + H+ + NADPH → Glyceraldehyde 3-phosphate + NADP+ + Phosphate | cytosol | 1.2.1.13, 1.2.1.59 | k141_8_106 | -
PGK: Phosphoglycerate kinase | 3-Phospho-D-glycerate + ATP ⇌ 3-Phospho-D-glyceroyl phosphate + ADP | cytosol | 2.7.2.3 | k141_5_407 | -
FBP: Fructose-bisphosphatase | D-Fructose 1,6-bisphosphate + H2O → D-Fructose 6-phosphate + Phosphate | cytosol | 3.1.3.11 | k141_8_21 | -
G6PI3: Glucose 6 phosphate isomerase | Beta D glucose 6 phosphate ⇌ D-Fructose 6-phosphate | cytosol | 5.3.1.9 | k141_16_220 | -
PGI: Glucose-6-phosphate isomerase | D-Glucose 6-phosphate ⇌ D-Fructose 6-phosphate | cytosol | 5.3.1.9 | k141_16_220 | -
PGI1c: Glucose-6-phosphateisomerase,glycosome | Alpha-D-glucose 6 phosphate ⇌ D-Fructose 6-phosphate | cytosol | - | k141_16_220 | -
G1PP: Glucose-1-phosphatase | D-Glucose 1-phosphate + H2O → D-Glucose + Phosphate | cytosol | 3.1.3.10 | k141_5_347 or k141_5_498 or k141_8_21 | -
HEX1: Hexokinase (D-glucose:ATP) | ATP + D-Glucose → ADP + D-Glucose 6-phosphate + H+ | cytosol | 2.7.1.1, 2.7.1.2 | k141_5_546 or k141_8_121 or k141_9_30 or k141_9_34 | -
G6PP: Glucose-6-phosphate phosphatase | D-Glucose 6-phosphate + H2O → D-Glucose + Phosphate | cytosol | 3.1.3.58, 3.1.3.9 | k141_5_498 or k141_5_546 | -
G1PPpp: Glucose-1-phosphatase | D-Glucose 1-phosphate + H2O → D-Glucose + Phosphate | periplasm | 3.1.3.10 | k141_22_17 | -
GCCc: Glycine-cleavage complex | Dihydrolipolprotein H2S2X + NAD+ → H+ + Lipoylprotein S2X + NADH | cytosol | 1.8.1.4 | k141_18_56 or k141_5_533 | -
GLGC: Glucose-1-phosphate adenylyltransferase | ATP + D-Glucose 1-phosphate + H+ → ADPglucose + Diphosphate | cytosol | 2.7.7.27 | k141_5_282 | -
GLUKA_1: Glucokinase/hexokinase (glc-A) | ATP + Alpha D-glucose → ADP + Alpha-D-glucose 6 phosphate + H+ | cytosol | - | k141_9_34 | -
PGM: Phosphoglycerate mutase | D-Glycerate 2-phosphate ⇌ 3-Phospho-D-glycerate | cytosol | 5.4.2.1, 5.4.2.11, 5.4.2.12 | k141_16_375 | -
GLBRAN2: 1,4-alpha-glucan branching enzyme (glycogen -> bglycogen) | Glycogen C6H10O5 → Branching glycogen | cytosol | 2.4.1.18 | k141_5_227 | -
GLDBRAN2: Glycogen debranching enzyme (bglycogen -> glycogen) | Branching glycogen → Glycogen C6H10O5 | cytosol | 2.4.1.18 | k141_5_245 | -

Genes: k141_17_45, k141_5_382, k141_5_58, k141_5_204, k141_16_28, k141_8_21, k141_5_347, k141_5_498, k141_22_17, k141_16_220, k141_5_546, k141_8_106, k141_18_56, k141_5_533, k141_5_227, k141_5_245, k141_5_282, k141_9_34, k141_8_121, k141_9_30, k141_21_35, k141_8_143, k141_5_407, k141_16_375, k141_16_154, k141_5_238, k141_5_408